4 hydroxyphenylacetate catabolism in an organism or community that the file does not name
Subsystem of bin_19 (msysbio/microbetag), a genome-scale metabolic model of an organism or community that the file does not name. It holds 5 reactions and 1 gene.
The model file names no subsystems; reactions are grouped by the subsystem or pathway that their identifiers have in BiGG, VMH, KEGG or MetaCyc, so a group may be only a fragment of its pathway.

1. 4 hydroxyphenylacetate 3 monooxygenase FADH2, EC 1.14.14.9
   4-Hydroxyphenylacetate + Flavin adenine dinucleotide reduced + O2 => 3-4-Dihydroxyphenylacetate + Flavin adenine dinucleotide oxidized + H2O  (cytosol)

2. 3 4 dihydroxyphenylacetate 2 3 dioxygenase, EC 1.13.11.15
   3-4-Dihydroxyphenylacetate + O2 => 2-Hydroxy-5-carboxymethylmuconate-Semialdehyde + H+  (cytosol)

3. 4 carboxy 2 hydroxymuconate 6 semialdehyde dehydrogenase, EC 1.1.1.312, 1.2.1.60
   2-Hydroxy-5-carboxymethylmuconate-Semialdehyde + H2O + Nicotinamide adenine dinucleotide => 5-Carboxymethyl-2-hydroxymuconate + 2 H+ + Nicotinamide adenine dinucleotide - reduced  (cytosol)

4. 5 carboxymethyl 2 hydroxymuconate delta isomerase, EC 5.3.3.10
   5-Carboxymethyl-2-hydroxymuconate => 5-Carboxy-2-oxohept-3-enedioate  (cytosol)

5. 5 carboxy 2 oxohept 3 enedioate decarboxylation
   5-Carboxy-2-oxohept-3-enedioate + H+ => 2-Hydroxyhepta-2-4-dienedioate + CO2  (cytosol)
   Genes: c_000000000003_502329_503183__